One subsystem of bin22.mdl (vicru93/Community-scale-metabolic-modelling-in-AD), a genome-scale metabolic model of an organism or community that the file does not name: 3 reactions and 6 genes.
The model file names no subsystems; reactions are grouped by the subsystem or pathway that their identifiers have in BiGG, VMH, KEGG or MetaCyc, so a group may be only a fragment of its pathway.

1. alanine racemase, EC 5.1.1.1
   L-Alanine ⇌ D-Alanine  (cytosol)
   Genes: bin22.fa_assembly.RAST.CDS.2199_mRNA and bin22.fa_assembly.RAST.CDS.379 and bin22.fa_assembly.RAST.CDS.2199 and bin22.fa_assembly.RAST.CDS.379_mRNA
   Rhea 20252; KEGG R00401; MetaNetX MNXR95693

2. D-AlanineD-Alanine ligase (ADP-forming), EC 6.3.2.4
   ATP + 2 D-Alanine → ADP + Phosphate + H+ + Ala-Ala  (cytosol)
   Genes: bin22.fa_assembly.RAST.CDS.581 and bin22.fa_assembly.RAST.CDS.581_mRNA
   Rhea 11227; KEGG R01150; MetaNetX MNXR95678

3. pyruvate reversible transport via proton symport
   Pyruvate [extracellular space] + H+ [extracellular space] ⇌ Pyruvate [cytosol] + H+ [cytosol]
   MetaNetX MNXR103385

Genes: bin22.fa_assembly.RAST.CDS.2199_mRNA, bin22.fa_assembly.RAST.CDS.379, bin22.fa_assembly.RAST.CDS.2199, bin22.fa_assembly.RAST.CDS.379_mRNA, bin22.fa_assembly.RAST.CDS.581, bin22.fa_assembly.RAST.CDS.581_mRNA

Subsystem: D-Alanine metabolism